Fructose and Mannose Metabolism in Homo sapiens
Subsystem of rbc (FBA) (matthiaskoenig/sbmlutils), a genome-scale metabolic model of Homo sapiens. It holds 8 reactions and 23 genes.

1. Hexokinase (D-mannose:ATP), EC 2.7.1.1, 2.7.1.7
   ATP + D-Mannose => ADP + H+ + D-Mannose 6-phosphate  (cytosol)
   Genes: Flj22761_AT1 or Hk1_AT5 or Hk1_AT4 or Hk1_AT1 or Hk1_AT3 or Hk1_AT2 or Hk3_AT1 or Hk2_AT1

2. Mannose-6-phosphate isomerase, EC 5.3.1.8
   D-Mannose 6-phosphate <=> D-Fructose 6-phosphate  (cytosol)
   Genes: Mpi_AT1

3. 6 phosphofructo 2 kinase, EC 2.7.1.105
   ATP + D-Fructose 6-phosphate => ADP + D Fructose 2 6 bisphosphate C6H10O12P2 + H+  (cytosol)
   Genes: Pfkfb3_AT1 or Pfkfb1_AT1 or Pfkfb4_AT1 or Pfkfb2_AT1

4. Fructose 2 6 bisphosphate 2 phosphatase, EC 3.1.3.46
   D Fructose 2 6 bisphosphate C6H10O12P2 + H2O => D-Fructose 6-phosphate + Phosphate  (cytosol)
   Genes: Fbp2_AT1 or Pfkfb3_AT1 or Pfkfb4_AT1 or Pfkfb1_AT1 or Pfkfb2_AT1 or Fbp1_AT1

5. Phosphomannomutase, EC 5.4.2.8
   D-Mannose 1-phosphate <=> D-Mannose 6-phosphate  (cytosol)
   Genes: PGM2 [Pgm2] or Pmm2_AT1

6. D sorbitol reductase, EC 1.1.1.19, 1.1.1.2, 1.1.1.21
   D-Glucose + H+ + NADPH => NADP+ + D-Sorbitol  (cytosol)
   Genes: Akr1a1_AT2 or Akr7a2_AT1 or Akr1a1_AT1 or Akr1b1_AT1

7. D sorbitol dehydrogenase  D fructose producing, EC 1.1.1.14, 1.1.1.15
   NAD+ + D-Sorbitol => D-Fructose + H+ + NADH  (cytosol)
   Genes: S or d_AT1

8. Hexokinase (D-fructose:ATP), EC 2.7.1.1, 2.7.1.4
   ATP + D-Fructose => ADP + D-Fructose 6-phosphate + H+  (cytosol)
   Genes: Flj22761_AT1 or Hk2_AT1 or Hk1_AT1 or Hk1_AT4 or Hk3_AT1 or Hk1_AT5 or Hk1_AT3 or Hk1_AT2